One subsystem of AGORA2 Streptococcus mutans NLML8, a genome-scale metabolic model of Streptococcus mutans NLML8, version 2.01: 5 reactions and 8 genes.

reaction | equation | compartment | EC | gene rule | PMID
Alanyl Aminopeptidase (Cys-Gly) | L-cysteinylglycine + H2O -> L-cysteine + Glycine | cytosol | 3.4.11.1, 3.4.11.2, 3.4.11.23, 3.4.13.-, 3.4.13.18 | (WP_002262966.1 or SMU88_RS06115) or SMU88_RS08985 or SMU88_RS02070 | -
Gamma-Glutamylcysteine Synthetase | ATP + L-cysteine + L-glutamate -> ADP + gamma-L-Glutamyl-L-cysteine + H+ + phosphate | cytosol | 6.3.2.2 | SMU88_RS01460 | -
Glutathione Synthetase | ATP + gamma-L-Glutamyl-L-cysteine + Glycine -> ADP + Reduced glutathione + H+ + phosphate | cytosol | 6.3.2.3 | SMU88_RS01460 | -
glutathione disulfide reductase | 2 Reduced glutathione + NADP+ <-> Oxidized glutathione + H+ + NADPH | cytosol | 1.8.1.7 | SMU88_RS07470 or WP_002301180.1 | -
trypanothione:hydroperoxide oxidoreductase | N1,N8-Bis(glutathionyl)spermidine + Hydroperoxide <-> H2O + ROH + Trypanothione disulfide | cytosol | - | ahpC [WP_002263620.1] | -

Genes: WP_002262966.1, SMU88_RS06115, SMU88_RS08985, SMU88_RS02070, SMU88_RS01460, SMU88_RS07470, WP_002301180.1, ahpC

Subsystem: Glutathione metabolism